A KEGG organism pathway
Organism: Sulfurospirillum diekertiae JPD-1 (Prokaryotes > Bacteria > Campylobacterota > Sulfurospirillum)
Projected from a reference pathway through KEGG orthologs, so not all of it need apply to this organism.

## Reaction sequence 1
1) Acetyl-CoA <=> Acetyl phosphate. Acetyl-CoA + Orthophosphate <=> CoA + Acetyl phosphate (R00230, EC 2.3.1.8). Catalysed by phosphate acetyltransferase: SJPD1_1460.
2) Acetyl phosphate <=> Acetate. ATP + Acetate <=> ADP + Acetyl phosphate (R00315, EC 2.7.2.1). Catalysed by acetate kinase: SJPD1_1461.

## Reaction sequence 2 (genes listed for only part of it)
1) Acetyl-CoA => Pyruvate. 2 Reduced ferredoxin + Acetyl-CoA + CO2 + 2 H+ <=> 2 Oxidized ferredoxin + Pyruvate + CoA (R01196, EC 1.2.7.1, 1.2.7.11). Catalysed by 2-oxoglutarate/2-oxoacid ferredoxin oxidoreductase subunit alpha: SJPD1_1425; 2-oxoglutarate/2-oxoacid ferredoxin oxidoreductase subunit beta: SJPD1_1426; pyruvate-ferredoxin/flavodoxin oxidoreductase: SJPD1_2361. Alternatively: Pyruvate + CoA + Oxidized flavodoxin <=> Acetyl-CoA + CO2 + Reduced flavodoxin (R10866, EC 1.2.8.1). Catalysed by pyruvate-ferredoxin/flavodoxin oxidoreductase: SJPD1_2361.
2) Pyruvate => Phosphoenolpyruvate. ATP + Pyruvate + H2O <=> AMP + Phosphoenolpyruvate + Orthophosphate (R00199, EC 2.7.9.2). Catalysed by pyruvate, water dikinase: SJPD1_1573.
3) Phosphoenolpyruvate => Oxaloacetate. Reaction R00345. No gene is listed for this step.
* Alternative to steps 2-3: Pyruvate => Oxaloacetate. ATP + Pyruvate + HCO3- <=> ADP + Orthophosphate + Oxaloacetate (R00344, EC 6.4.1.1). Catalysed by pyruvate carboxylase subunit A: SJPD1_2308; pyruvate carboxylase subunit B: SJPD1_0722.
4) Oxaloacetate => (S)-Malate. (S)-Malate + NAD+ <=> Oxaloacetate + NADH + H+ (R00342, EC 1.1.1.37). Catalysed by malate dehydrogenase: SJPD1_1421.
5) (S)-Malate <=> Fumarate. (S)-Malate <=> Fumarate + H2O (R01082, EC 4.2.1.2). Catalysed by fumarate hydratase subunit alpha: SJPD1_1642; fumarate hydratase subunit beta: SJPD1_1641; fumarate hydratase, class II: SJPD1_1431.
6) Fumarate <=> Succinate. Quinone + Succinate <=> Hydroquinone + Fumarate (R02164, EC 1.3.5.1). Catalysed by succinate dehydrogenase flavoprotein subunit: SJPD1_0506; succinate dehydrogenase iron-sulfur subunit: SJPD1_0841; succinate dehydrogenase cytochrome b subunit: SJPD1_0842, SJPD1_1321; succinate dehydrogenase iron-sulfur subunit: SJPD1_0507; succinate dehydrogenase subunit C: SJPD1_0505.
7) Succinate => Succinyl-CoA. ATP + Succinate + CoA <=> ADP + Orthophosphate + Succinyl-CoA (R00405, EC 6.2.1.5). Catalysed by succinyl-CoA synthetase alpha subunit: SJPD1_1423; succinyl-CoA synthetase beta subunit: SJPD1_1422.
8) Succinyl-CoA => 2-Oxoglutarate. 2 Reduced ferredoxin + Succinyl-CoA + CO2 + 2 H+ <=> 2 Oxidized ferredoxin + 2-Oxoglutarate + CoA (R01197, EC 1.2.7.11, 1.2.7.3). Catalysed by 2-oxoglutarate/2-oxoacid ferredoxin oxidoreductase subunit alpha: SJPD1_1425; 2-oxoglutarate/2-oxoacid ferredoxin oxidoreductase subunit beta: SJPD1_1426; 2-oxoglutarate ferredoxin oxidoreductase subunit delta: SJPD1_1424; 2-oxoglutarate ferredoxin oxidoreductase subunit gamma: SJPD1_1427.
9) 2-Oxoglutarate => Isocitrate. Isocitrate + NADP+ <=> 2-Oxoglutarate + CO2 + NADPH + H+ (R00267, EC 1.1.1.42). Catalysed by isocitrate dehydrogenase: SJPD1_1420.
10) Isocitrate => cis-Aconitate. Isocitrate <=> cis-Aconitate + H2O (R01900, EC 4.2.1.3). Catalysed by aconitate hydratase 2 / 2-methylisocitrate dehydratase: SJPD1_1571.
11) cis-Aconitate => Citrate. Citrate <=> cis-Aconitate + H2O (R01325, EC 4.2.1.3). Catalysed by aconitate hydratase 2 / 2-methylisocitrate dehydratase: SJPD1_1571.
12) Citrate => (3S)-Citryl-CoA. Reaction R01322. No gene is listed for this step.
13) (3S)-Citryl-CoA => Oxaloacetate + Acetyl-CoA. Reaction R00354. No gene is listed for this step.

## Further reactions
* Acetyl-CoA => Malonyl-CoA. ATP + Acetyl-CoA + HCO3- <=> ADP + Orthophosphate + Malonyl-CoA (R00742, EC 6.4.1.2). Catalysed by acetyl-CoA carboxylase, biotin carboxylase subunit: SJPD1_2782; acetyl-CoA carboxylase carboxyl transferase subunit alpha: SJPD1_2277; acetyl-CoA carboxylase carboxyl transferase subunit beta: SJPD1_0642; acetyl-CoA carboxylase biotin carboxyl carrier protein: SJPD1_2783.
* 10-Formyltetrahydrofolate => 5,10-Methenyltetrahydrofolate. 5,10-Methenyltetrahydrofolate + H2O <=> 10-Formyltetrahydrofolate + H+ (R01655, EC 3.5.4.9). Catalysed by methylenetetrahydrofolate dehydrogenase (NADP+) / methenyltetrahydrofolate cyclohydrolase: SJPD1_1135.
* 5,10-Methenyltetrahydrofolate => 5,10-Methylenetetrahydrofolate. 5,10-Methylenetetrahydrofolate + NADP+ <=> 5,10-Methenyltetrahydrofolate + NADPH (R01220, EC 1.5.1.5). Catalysed by methylenetetrahydrofolate dehydrogenase (NADP+) / methenyltetrahydrofolate cyclohydrolase: SJPD1_1135.
* Acetate => Acetyl-CoA. ATP + Acetate + CoA <=> AMP + Diphosphate + Acetyl-CoA (R00235, EC 6.2.1.1). Catalysed by acetyl-CoA synthetase: SJPD1_1950.

Name of this pathway: Carbon fixation pathways in prokaryotes - Sulfurospirillum diekertiae JPD-1
KEGG pathway sulj00720
Class: Metabolism > Energy metabolism

Carbon fixation is an important pathway for autotrophs living in various environments. Plants and cyanobacteria fix CO2 as organic compounds using solar energy mainly by the reductive pentose phosphate cycle (also called Calvin cycle, Calvin-Benson cycle, or Calvin-Benson-Bassham cycle). There are, at least, five additional carbon fixation pathways known to exist in autotrophic bacteria and archaea, which differ in reducing compounds, energy source, and oxygen sensitivity of enzymes. (i) The reductive citric acid cycle (Arnon-Buchanan cycle) is found in microaerophiles and anaerobes, such as green sulfur bacteria. In one complete turn of this cycle, four molecules of CO2 are fixed by the enzymes that are sensitive to oxygen, resulting in the production of one molecule of oxaloacetate, which is itself an intermediate of the cycle. (ii) The reductive acetyl-CoA pathway (Wood-Ljungdahl pathway) is found in strictly anaerobic bacteria and archaea (Proteobacteria, Planctomycetes, Spirochaetes, and Euryarchaeota), some of which are methane-forming. A bifunctional enzyme, carbon monoxide dehydrogenase/acetyl-CoA synthase, catalyzes the reactions from CO2 to CO and from CO2 to a methyl group, and then to generate acetyl-CoA. (iii) The 3-hydroxypropionate bicycle is found in some green non-sulphur bacteria of the family Chloroflexaceae. In one complete turn of this bicycle, three molecules of bicarbonate are converted into one molecule of pyruvate. In addition, this bicycle provides the secondary benefit of useful intermediates for biosynthesis: acetyl-CoA, glyoxylate, and succinyl-CoA. (iv) The hydroxypropionate-hydroxybutyrate cycle is found in aerobic Crenarchaeota, Acidianus, Metallosphaera, and Sulfolobales. Some of the intermediates and the carboxylation reactions are the same as in the 3-hydroxypropionate bicycle. One complete turn of this cycle generates two molecules of acetyl-CoA, one of which is reutilized in the the cycle and the other is removed for cell material biosynthesis. (v) The dicarboxylate-hydroxybutyrate cycle was named after its intermediates: succinate (a kind of dicarboxylate) and hydroxybutyrate. This cycle has been found only in Ignicoccus hospitals, a strictly anaerobic hyperthermophilic archaea. Recent genome study suggests that this cycle may exist in Desulfurococcales (to which Ignicoccus belongs) and Thermoproteales (a taxon close to the origin of archaea). The first half of the cycle, from acetyl-CoA to succinate-CoA, corresponds to the reductive citric acid cycle and the latter half of the cycle, from succinate-CoA to two molecules of acetyl-CoA, corresponds to the hydroxypropionate-hydroxybutyrate cycle.

## Modules complete in this genome
* Phosphate acetyltransferase-acetate kinase pathway, acetyl-CoA => acetate (M00579)
